# Microbial metabolism in diverse environments - Mycoplasmopsis felis
KEGG pathway mfel01120
Organism: Mycoplasmopsis felis (Prokaryotes > Bacteria > Mycoplasmatota > Mycoplasmopsis)
Derived from the reference map by orthology, which does not show that the pathway is active here.
Class: Pathway map

[Reductive pentose phosphate cycle (Calvin cycle) (module M00165, partly present)]
Step 1: CO2 + D-Ribulose 1,5-bisphosphate <=> 3-Phospho-D-glycerate. Reaction R00024. No gene is listed for this step.
Step 2: 3-Phospho-D-glycerate <=> 3-Phospho-D-glyceroyl phosphate. ATP + 3-Phospho-D-glycerate <=> ADP + 3-Phospho-D-glyceroyl phosphate (R01512, EC 2.7.2.3). Catalysed by phosphoglycerate kinase: pgk (JPM2_0440).
Step 3: 3-Phospho-D-glyceroyl phosphate <=> D-Glyceraldehyde 3-phosphate. D-Glyceraldehyde 3-phosphate + Orthophosphate + NAD+ <=> 3-Phospho-D-glyceroyl phosphate + NADH + H+ (R01061, EC 1.2.1.12). Catalysed by glyceraldehyde 3-phosphate dehydrogenase (phosphorylating): gap-2 (JPM2_5540).
Step 4: D-Glyceraldehyde 3-phosphate <=> Glycerone phosphate (R01015, EC 5.3.1.1). Catalysed by triosephosphate isomerase (TIM): tpiA (JPM2_6790).
Step 5: D-Glyceraldehyde 3-phosphate + Glycerone phosphate <=> D-Fructose 1,6-bisphosphate. D-Fructose 1,6-bisphosphate <=> Glycerone phosphate + D-Glyceraldehyde 3-phosphate (R01068, EC 4.1.2.13). Catalysed by fructose-bisphosphate aldolase, class II: JPM2_2370.
Step 6: D-Fructose 1,6-bisphosphate <=> D-Fructose 6-phosphate. Reaction R00762. No gene is listed for this step.
Step 7: D-Fructose 6-phosphate + D-Glyceraldehyde 3-phosphate <=> D-Erythrose 4-phosphate + D-Xylulose 5-phosphate. Reaction R01067. No gene is listed for this step.
Step 8: D-Erythrose 4-phosphate + Glycerone phosphate <=> Sedoheptulose 1,7-bisphosphate. Sedoheptulose 1,7-bisphosphate <=> Glycerone phosphate + D-Erythrose 4-phosphate (R01829, EC 4.1.2.13). Catalysed by fructose-bisphosphate aldolase, class II: JPM2_2370.
Step 9: From the product of step 7: D-Erythrose 4-phosphate + D-Fructose 6-phosphate <=> Sedoheptulose 7-phosphate + D-Glyceraldehyde 3-phosphate. Reaction R08575. No gene is listed for this step.
Step 10: From the product of step 8: Sedoheptulose 1,7-bisphosphate <=> Sedoheptulose 7-phosphate. Reaction R01845. No gene is listed for this step.
Step 11: Sedoheptulose 7-phosphate + D-Glyceraldehyde 3-phosphate <=> D-Ribose 5-phosphate + D-Xylulose 5-phosphate. Reaction R01641. No gene is listed for this step.
Step 12: D-Ribose 5-phosphate <=> D-Ribulose 5-phosphate (R01056, EC 5.3.1.6). Catalysed by ribose 5-phosphate isomerase B: JPM2_4520.
Step 13: From the product of step 11: D-Xylulose 5-phosphate <=> D-Ribulose 5-phosphate. D-Ribulose 5-phosphate <=> D-Xylulose 5-phosphate (R01529, EC 5.1.3.1). Catalysed by ribulose-phosphate 3-epimerase: rpe1 (JPM2_1520).
Step 14: D-Ribulose 5-phosphate <=> D-Ribulose 1,5-bisphosphate. Reaction R01523. No gene is listed for this step.

[Further reactions]
  Glycine <=> L-Serine. 5,10-Methylenetetrahydrofolate + Glycine + H2O <=> Tetrahydrofolate + L-Serine (R00945, EC 2.1.2.1). Catalysed by glycine hydroxymethyltransferase: glyA (JPM2_2570).
  2-Phospho-D-glycerate <=> Phosphoenolpyruvate. 2-Phospho-D-glycerate <=> Phosphoenolpyruvate + H2O (R00658, EC 4.2.1.11). Catalysed by enolase 1/2/3: eno (JPM2_6690).
  D-Fructose 6-phosphate <=> alpha-D-Glucose 6-phosphate. alpha-D-Glucose 6-phosphate <=> D-Fructose 6-phosphate (R13199, EC 5.3.1.9). Catalysed by glucose-6-phosphate isomerase: pgi (JPM2_3270).
  alpha-D-Glucose 6-phosphate <=> beta-D-Glucose 6-phosphate (R02739, EC 5.3.1.9). Catalysed by glucose-6-phosphate isomerase: pgi.
  Acetate <=> Acetyl phosphate. ATP + Acetate <=> ADP + Acetyl phosphate (R00315, EC 2.7.2.1). Catalysed by acetate kinase: ackA (JPM2_1790).
  10-Formyltetrahydrofolate <=> 5,10-Methenyltetrahydrofolate. 5,10-Methenyltetrahydrofolate + H2O <=> 10-Formyltetrahydrofolate + H+ (R01655, EC 3.5.4.9). Catalysed by methylenetetrahydrofolate dehydrogenase (NADP+) / methenyltetrahydrofolate cyclohydrolase: folD (JPM2_2050).
  5,10-Methenyltetrahydrofolate <=> 5,10-Methylenetetrahydrofolate. 5,10-Methylenetetrahydrofolate + NADP+ <=> 5,10-Methenyltetrahydrofolate + NADPH (R01220, EC 1.5.1.5). Catalysed by methylenetetrahydrofolate dehydrogenase (NADP+) / methenyltetrahydrofolate cyclohydrolase: folD.
  D-Fructose 6-phosphate <=> D-Fructose 1,6-bisphosphate. ATP + D-Fructose 6-phosphate <=> ADP + D-Fructose 1,6-bisphosphate (R00756, EC 2.7.1.11). Catalysed by 6-phosphofructokinase 1: pfkA (JPM2_2060).
  Pyruvate <=> Phosphoenolpyruvate. ATP + Pyruvate <=> ADP + Phosphoenolpyruvate (R00200, EC 2.7.1.40). Catalysed by pyruvate kinase: JPM2_0450.
  Pyruvate <=> Acetyl-CoA. Pyruvate + CoA + NAD+ <=> Acetyl-CoA + CO2 + NADH + H+ (R00209, EC 1.2.1.104). Catalysed by dihydrolipoyl dehydrogenase: pdhD (JPM2_1020).
  2-Oxoglutarate <=> Succinyl-CoA. 2-Oxoglutarate + CoA + NAD+ <=> Succinyl-CoA + CO2 + NADH + H+ (R08549, EC 1.2.1.105). Catalysed by dihydrolipoyl dehydrogenase: pdhD.
  D-Fructose 6-phosphate <=> D-Erythrose 4-phosphate. D-Fructose 6-phosphate + Orthophosphate <=> Acetyl phosphate + D-Erythrose 4-phosphate + H2O (R00761, EC 4.1.2.22). Catalysed by xylulose-5-phosphate/fructose-6-phosphate phosphoketolase: xfp (JPM2_5840).
  D-Ribose 5-phosphate <=> 5-Phospho-alpha-D-ribose 1-diphosphate. ATP + D-Ribose 5-phosphate <=> AMP + 5-Phospho-alpha-D-ribose 1-diphosphate (R01049, EC 2.7.6.1). Catalysed by ribose-phosphate pyrophosphokinase: prsA (JPM2_6890).
  L-Serine <=> 5,10-Methylenetetrahydromethanopterin. L-Serine + 5,6,7,8-Tetrahydromethanopterin <=> 5,10-Methylenetetrahydromethanopterin + Glycine + H2O (R09099, EC 2.1.2.1). Catalysed by glycine hydroxymethyltransferase: glyA.
  2-Phospho-D-glycerate <=> 3-Phospho-D-glycerate (R01518, EC 5.4.2.12). Catalysed by 2,3-bisphosphoglycerate-independent phosphoglycerate mutase: gpmI (JPM2_4610).
  alpha-D-Glucose 6-phosphate <=> beta-D-Fructose 6-phosphate (R02740, EC 5.3.1.9). Catalysed by glucose-6-phosphate isomerase: pgi.
  3'-Phosphoadenylyl sulfate <=> Adenylyl sulfate. 3'-Phosphoadenylyl sulfate + H2O <=> Adenylyl sulfate + Orthophosphate (R00508, EC 3.1.3.7). Catalysed by bifunctional oligoribonuclease and PAP phosphatase NrnA: nrnA_1 (JPM2_3880), nrnA_2 (JPM2_3890).
  (R)-Lactate <=> Pyruvate. (R)-Lactate + NAD+ <=> Pyruvate + NADH + H+ (R00704, EC 1.1.1.28). Catalysed by D-lactate dehydrogenase: JPM2_1680.
  D-Fructose 1-phosphate <=> Glycerone phosphate. D-Fructose 1-phosphate <=> Glycerone phosphate + D-Glyceraldehyde (R02568, EC 4.1.2.13). Catalysed by fructose-bisphosphate aldolase, class II: JPM2_2370.
  beta-D-Glucose <=> beta-D-Glucose 6-phosphate. ATP + beta-D-Glucose <=> ADP + beta-D-Glucose 6-phosphate (R01600, EC 2.7.1.2). Catalysed by glucokinase: JPM2_5430.
  alpha-D-Glucose <=> alpha-D-Glucose 6-phosphate. ATP + alpha-D-Glucose <=> ADP + alpha-D-Glucose 6-phosphate (R01786, EC 2.7.1.2). Catalysed by glucokinase: JPM2_5430.
  D-Fructose <=> D-Fructose 1-phosphate. Protein N(pi)-phospho-L-histidine + D-Fructose <=> Protein histidine + D-Fructose 1-phosphate (R03232, EC 2.7.1.202). Catalysed by fructose PTS system EIIBC or EIIC component: JPM2_4960, JPM2_4970.
  D-Allose 6-phosphate <=> D-Allulose 6-phosphate (R09030, EC 5.3.1.6). Catalysed by ribose 5-phosphate isomerase B: JPM2_4520.
